Path2Models BMID000000141035: Pyrimidine metabolism
Organism: Helicobacter pylori ELS37
38 reactions and 33 genes.
The model assigns no subsystems; reactions are grouped by the KEGG pathway of their KEGG reaction, so a group may be only a fragment of its pathway. Arrows are two-way because the pipeline did not curate directions.

reaction | equation | compartment | EC | gene rule | PMID
MNXR56029_i: ATP:UMP phosphotransferase | UDP + ADP <=> ATP + UMP(2-) | intracellular | 2.7.4.14, 2.7.4.22, 2.7.4.25, 2.7.4.4 | HPELS_02625 | -
MNXR3875_i: Uridine 5'-monophosphate phosphohydrolase | H2O + UMP(2-) <=> uridine + phosphate | intracellular | 3.1.3.1, 3.1.3.2, 3.1.3.25, 3.1.3.31, 3.1.3.5, 3.1.4.16 | HPELS_01855 | -
MNXR3967_i: orotidine-5'-phosphate carboxy-lyase (UMP-forming) | H(+) + orotidine 5'-phosphate(3-) <=> CO(2) + UMP(2-) | intracellular | 4.1.1.23 | HPELS_00030 | -
MNXR9364_i: (S)-dihydroorotate:fumarate oxidoreductase | orotate + succinate(2-) <=> (S)-dihydroorotate + fumarate(2-) | intracellular | 1.3.98.1 | HPELS_04565 | -
MNXR1576_i: (S)-dihydroorotate amidohydrolase | H2O + (S)-dihydroorotate <=> H(+) + N-carbamoyl-L-aspartate(2-) | intracellular | 3.5.2.3 | HPELS_03665 or HPELS_05415 | -
MNXR856_i: carbamoyl-phosphate:L-aspartate carbamoyltransferase | H(+) + N-carbamoyl-L-aspartate(2-) + phosphate <=> carbamoyl phosphate(2-) + L-aspartate(1-) | intracellular | 2.1.3.2 | HPELS_04945 | -
MNXR33037_i: hydrogen-carbonate:L-glutamine amido-ligase (ADP-forming, carbamate-phosphorylating) | H2O + 2 ATP + L-glutamine zwitterion + bicarbonate <=> 2 H(+) + carbamoyl phosphate(2-) + 2 ADP + L-glutamate + phosphate | intracellular | 6.3.5.5 | HPELS_06415 | -
MNXR32700_i: UTP:L-glutamine amido-ligase (ADP-forming) | 2 H(+) + CTP(3-) + ADP + L-glutamate + phosphate <=> UTP (3-) + H2O + ATP + L-glutamine zwitterion | intracellular | 6.3.4.2 | HPELS_05040 | -
MNXR59158_i: UTP:RNA uridylyltransferase | diphosphate(3-) + A 3'-phosphopolynucleotide <=> UTP (3-) + A 3'-phosphopolynucleotide | intracellular | 2.7.7.48, 2.7.7.52, 2.7.7.6 | HPELS_02630 or HPELS_06220 or HPELS_06720 | -
MNXR59153_i: polyribonucleotide:phosphate uridylyltransferase | UDP + A 3'-phosphopolynucleotide <=> A 3'-phosphopolynucleotide + phosphate | intracellular | 2.7.7.8 | HPELS_06305 | -
MNXR59157_i: CTP:RNA cytidylyltransferase (DNA-directed) | A 3'-phosphopolynucleotide + CTP(3-) <=> diphosphate(3-) + A 3'-phosphopolynucleotide | intracellular | 2.7.7.48, 2.7.7.6 | HPELS_02630 or HPELS_06220 or HPELS_06720 | -
MNXR59155_i: polyribonucleotide:phosphate cytidylyltransferase | CDP + A 3'-phosphopolynucleotide <=> A 3'-phosphopolynucleotide + phosphate | intracellular | 2.7.7.8 | HPELS_06305 | -
MNXR55810_i: Orotidine-5'-phosphate:diphosphate phospho-alpha-D-ribosyl-transferase | orotate + 5-phosphoribosyl diphosphate <=> diphosphate(3-) + orotidine 5'-phosphate(3-) | intracellular | 2.4.2.10 | HPELS_06535 | -
MNXR14584_i: Deoxycytidine triphosphate:DNA deoxynucleotidyltransferase (DNA-directed) | diphosphate(3-) + DNA <=> dCTP(3-) + DNA | intracellular | 2.7.7.7 | HPELS_02950 or HPELS_04360 or HPELS_04615 or HPELS_06385 or HPELS_06485 or HPELS_07515 or HPELS_07575 or HPELS_07980 | -
MNXR55764_i: ATP:dCDP phosphotransferase | H(+) + ATP + dCDP <=> dCTP(3-) + ADP | intracellular | 2.7.4.6 | HPELS_05795 | -
MNXR1475_i: dCTP aminohydrolase | H(+) + H2O + dCTP(3-) <=> NH4(+) + dUTP(3-) | intracellular | 3.5.4.13, 3.5.4.14 | HPELS_01280 | -
MNXR1816_i: dUTP nucleotidohydrolase | H2O + dUTP(3-) <=> H(+) + diphosphate(3-) + dUMP | intracellular | 3.6.1.19, 3.6.1.23 | HPELS_02205 | -
MNXR16754_i: 5,10-methylenetetrahydrofolate,NADPH:dUMP C-methyltransferase | H(+) + (6R)-5,10-methylenetetrahydrofolate + dUMP + NADPH <=> dTMP + NADP(+) + (6S)-5,6,7,8-tetrahydrofolate | intracellular | 2.1.1.148 | HPELS_07885 | -
MNXR55303_i: ATP:dTMP phosphotransferase | dTDP + ADP <=> dTMP + ATP | intracellular | 2.7.4.12, 2.7.4.9 | HPELS_07595 | -
MNXR3878_i: Thymidylate 5'-phosphohydrolase | H2O + dTMP <=> thymidine + phosphate | intracellular | 3.1.3.35, 3.1.3.5 | HPELS_01855 | -
MNXR5117_i: NADPH:oxidized-thioredoxin oxidoreductase | H(+) + thioredoxin disulfide + NADPH <=> thioredoxin + NADP(+) | intracellular | 1.6.4.5, 1.8.1.9 | HPELS_02390 or HPELS_06035 | -
MNXR55892_i: 2'-Deoxyuridine 5'-diphosphate:oxidized-thioredoxin 2'-oxidoreductase | thioredoxin + UDP <=> thioredoxin disulfide + H2O + dUDP | intracellular | 1.17.4.1 | HPELS_01230 or HPELS_03130 | -
MNXR55763_i: ATP:dUDP phosphotransferase | H(+) + ATP + dUDP <=> dUTP(3-) + ADP | intracellular | 2.7.4.6 | HPELS_05795 | -
MNXR56041_i: ATP:dUMP phosphotransferase | dUDP + ADP <=> dUMP + ATP | intracellular | 2.7.4.14, 2.7.4.22, 2.7.4.25, 2.7.4.4, 2.7.4.9, 2.7.4.- | HPELS_07595 | -
MNXR55890_i: 2'-Deoxycytidine diphosphate:oxidized-thioredoxin 2'-oxidoreductase | thioredoxin + CDP <=> thioredoxin disulfide + H2O + dCDP | intracellular | 1.17.4.1 | HPELS_01230 or HPELS_03130 | -
MNXR14585_i: deoxythymidine triphosphate:DNA deoxynucleotidyltransferase (DNA-directed) | diphosphate(3-) + DNA <=> dTTP(3-) + DNA | intracellular | 2.7.7.7 | HPELS_02950 or HPELS_04360 or HPELS_04615 or HPELS_06385 or HPELS_06485 or HPELS_07515 or HPELS_07575 or HPELS_07980 | -
MNXR55761_i: ATP:dTDP phosphotransferase | H(+) + dTDP + ATP <=> dTTP(3-) + ADP | intracellular | 2.7.4.6 | HPELS_05795 | -
MNXR1476_i: CTP aminohydrolase | H(+) + H2O + CTP(3-) <=> UTP (3-) + NH4(+) | intracellular | 3.5.4.13 | HPELS_01280 | -
MNXR1317_i: UTP:ammonia ligase (ADP-forming) | 2 H(+) + CTP(3-) + ADP + phosphate <=> UTP (3-) + NH4(+) + ATP | intracellular | 6.3.4.2 | HPELS_05040 | -
MNXR55759_i: ATP:UDP phosphotransferase | H(+) + UDP + ATP <=> UTP (3-) + ADP | intracellular | 2.7.4.6 | HPELS_05795 | -
MNXR59294_i: (S)-dihydroorotate:quinone oxidoreductase | orotate + a quinol <=> a quinone + (S)-dihydroorotate | intracellular | 1.3.5.2 | HPELS_04565 | -
MNXR5700_i: (S)-dihydroorotate:NAD+ oxidoreductase | H(+) + NADH(2-) + orotate <=> (S)-dihydroorotate + NAD(+) | intracellular | 1.3.1.14, 1.3.3.2, 1.3.99.11 | HPELS_04565 | -
MNXR55760_i: ATP:CDP phosphotransferase | H(+) + CDP + ATP <=> CTP(3-) + ADP | intracellular | 2.7.4.3, 2.7.4.6 | HPELS_05795 | -
MNXR3877_i: Cytidine-5'-monophosphate phosphohydrolase | H2O + CMP <=> cytidine + phosphate | intracellular | 3.1.3.1, 3.1.3.2, 3.1.3.5 | HPELS_01855 | -
MNXR3876_i: 2'-Deoxycytidine 5'-monophosphate phosphohydrolase | H2O + dCMP(2-) <=> 2'-deoxycytidine + phosphate | intracellular | 3.1.3.-, 3.1.3.5 | HPELS_01855 | -
MNXR1813_i: deoxyuridine:orthophosphate 2-deoxy-D-ribosyltransferase | 2'-deoxyuridine + phosphate <=> uracil + 2-deoxy-alpha-D-ribose 1-phosphate(2-) | intracellular | 2.4.2.1, 2.4.2.2, 2.4.2.23, 2.4.2.4 | HPELS_06110 | -
MNXR34_i: 2',3'-Cyclic UMP 3'-nucleotidohydrolase | H2O + 2',3'-cyclic UMP <=> H(+) + 3'-UMP | intracellular | 3.1.4.16 | HPELS_00550 | -
MNXR35_i: 2',3'-Cyclic CMP 3'-nucleotidohydrolase | H2O + 2',3'-cyclic CMP <=> H(+) + 3'-CMP | intracellular | 3.1.4.16 | HPELS_00550 | -

Genes: HPELS_01230, HPELS_03130, HPELS_02625, HPELS_07885, HPELS_06415, HPELS_04945, HPELS_03665, HPELS_05415, HPELS_04565, HPELS_06535, HPELS_06305, HPELS_02630, HPELS_06220, HPELS_06720, HPELS_05795, HPELS_01280, HPELS_05040, HPELS_01855, HPELS_02390, HPELS_06035, HPELS_02950, HPELS_04360, HPELS_04615, HPELS_06385, HPELS_06485, HPELS_07515, HPELS_07575, HPELS_07980, HPELS_02205, HPELS_07595, HPELS_06110, HPELS_00030, HPELS_00550